103621.21 (emmamglass/ProbioticsAndWomensHealth): Alanine, aspartate and glutamate metabolism
Organism: Actinomyces urogenitalis
13 reactions and 17 genes.
The model file names no subsystems; reactions are grouped by the subsystem or pathway that their identifiers have in BiGG, VMH, KEGG or MetaCyc, so a group may be only a fragment of its pathway.
Gene identifiers with a prefix, such as acq:AM609_05330, appear to be sequence matches in KEGG and can belong to other species.

1. (S)-1-Pyrroline-5-Carboxylate:Nadp+ Oxidoreductase (rxn33563_c), EC 1.5.1.12
   1-Pyrroline-5-carboxylate + 2 H2O + NADP <=> NADPH + L-Glutamate + H+  (cytosol)
   Genes: acq:AM609_05330

2. Glutamate-Ammonia Ligase (rxn19836_c), EC 6.3.1.2
   ATP + NH3 + L-Glutamate => ADP + Phosphate + L-Glutamine + H+  (cytosol)
   Genes: ahw:NCTC11636_00233 or actz:CWT12_06235

3. Glucosamine--Fructose-6-Phosphate Aminotransferase (Isomerizing) (rxn32371_c), EC 2.6.1.16
   L-Glutamine + D-fructose-6-phosphate <=> D-Glucosamine phosphate + L-Glutamate  (cytosol)
   Genes: ard:AXF14_07360

4. 2-oxoglutarate-glutamate aminotransferase (rxn30355_c), EC 2.6.1.1
   2-Oxoglutarate + L-Aspartate <=> L-Glutamate + Oxaloacetate  (cytosol)
   Genes: air:NCTC12972_01503

5. 1-Pyrroline-5-Carboxylate Dehydrogenase (rxn32901_c), EC 1.5.1.12
   2 H2O + NAD + 1-Pyrroline-5-carboxylate <=> NADH + L-Glutamate + H+  (cytosol)
   Genes: acq:AM609_05330

6. Glutamate Dehydrogenase 2 (rxn27887_c), EC 1.4.1.3, 1.4.1.4
   H2O + NADP + L-Glutamate <=> NADPH + NH3 + 2-Oxoglutarate + H+  (cytosol)
   Genes: acq:AM609_01185 or lyg:C1N55_15150

7. GOGAT (rxn27889_c), EC 1.4.1.13
   NADP + 2 L-Glutamate <=> NADPH + 2-Oxoglutarate + L-Glutamine + H+  (cytosol)
   Genes: lyg:C1N55_15150

8. AS (rxn38046_c), EC 6.3.5.4
   H2O + ATP + L-Aspartate + L-Glutamine => L-Asparagine + PPi + AMP + L-Glutamate + 2 H+  (cytosol)
   Genes: avc:NCTC10951_01528

9. ASNN (rxn30618_c), EC 3.5.1.1, 3.5.1.38
   H2O + L-Asparagine => NH3 + L-Aspartate  (cytosol)
   Genes: cyb:CYB_1038 or ard:AXF14_05685

10. L-Aspartate ammonia-lyase (rxn00347_c), EC 3.5.1.38, 4.3.1.1
   L-Aspartate <=> NH3 + Fumarate  (cytosol)
   Genes: acq:AM609_07505

11. 2-(Nomega-L-arginino)succinate arginine-lyase (fumarate-forming) (rxn27716_c), EC 4.3.2.1
   L-Argininosuccinate <=> L-Arginine + Fumarate  (cytosol)
   Genes: actc:CHIBA101_1485

12. ARGSS (rxn27717_c), EC 6.3.4.5
   ATP + L-Aspartate + Citrulline => L-Argininosuccinate + PPi + AMP + 2 H+  (cytosol)
   Genes: ard:AXF14_09465

13. GLUN (rxn30680_c), EC 3.5.1.2, 3.5.1.38, 6.3.5.4
   H2O + L-Glutamine => NH3 + L-Glutamate  (cytosol)
   Genes: ard:AXF14_10490 or acq:AM609_06875 or haxi:HAALTHF_04080n or fsi:Flexsi_1218